Nucleotide metabolism - Francisella tularensis subsp. tularensis TI0902
KEGG pathway ftt01232
Organism: Francisella tularensis subsp. tularensis TI0902 (Prokaryotes > Bacteria > other Gammaproteobacteria > Francisella)
Genes are placed on KEGG's reference pathway by orthology. The organism may not use every step.
Class: Pathway map

Deoxyribonucleotide biosynthesis, ADP/GDP/CDP/UDP => dATP/dGTP/dCTP/dUTP (module M00053, complete in this genome)
1. ADP => dADP. dADP + Thioredoxin disulfide + H2O <=> Thioredoxin + ADP (R02017, EC 1.17.4.1). Catalysed by ribonucleoside-diphosphate reductase alpha chain: nrdA (FTV_0497); ribonucleoside-diphosphate reductase beta chain: grxC (FTV_0495).
2. dADP <=> dATP. ATP + dADP <=> ADP + dATP (R01137, EC 2.7.4.6). Catalysed by nucleoside-diphosphate kinase: ndk (FTV_0346).
3. New starting compound: GDP => dGDP. dGDP + Thioredoxin disulfide + H2O <=> GDP + Thioredoxin (R02019, EC 1.17.4.1). Catalysed by ribonucleoside-diphosphate reductase alpha chain: nrdA; ribonucleoside-diphosphate reductase beta chain: grxC.
4. dGDP <=> dGTP. ATP + dGDP <=> ADP + dGTP (R01857, EC 2.7.4.6). Catalysed by nucleoside-diphosphate kinase: ndk.
5. New starting compound: CDP => dCDP. dCDP + Thioredoxin disulfide + H2O <=> Thioredoxin + CDP (R02024, EC 1.17.4.1). Catalysed by ribonucleoside-diphosphate reductase alpha chain: nrdA; ribonucleoside-diphosphate reductase beta chain: grxC.
6. dCDP <=> dCTP. ATP + dCDP <=> ADP + dCTP (R02326, EC 2.7.4.6). Catalysed by nucleoside-diphosphate kinase: ndk.
7. New starting compound: UDP <=> dUDP. dUDP + Thioredoxin disulfide + H2O <=> Thioredoxin + UDP (R02018, EC 1.17.4.1). Catalysed by ribonucleoside-diphosphate reductase alpha chain: nrdA; ribonucleoside-diphosphate reductase beta chain: grxC.
8. dUDP <=> dUTP. ATP + dUDP <=> ADP + dUTP (R02331, EC 2.7.4.6). Catalysed by nucleoside-diphosphate kinase: ndk.

Pyrimidine deoxyribonucleotide biosynthesis, UDP => dTTP (module M00938, complete in this genome)
1. UDP <=> dUDP. Reaction R02018 (nrdA, grxC), as in step 7 of module M00053.
2. dUDP <=> dUTP. Reaction R02331 (ndk), as in step 8 of module M00053.
3. dUTP => dUMP. dUTP + H2O <=> dUMP + Diphosphate (R02100, EC 3.6.1.23). Catalysed by dUTP diphosphatase: dut (FTV_0297).
4. dUMP => dTMP. dUMP + 5,10-Methylenetetrahydrofolate <=> Dihydrofolate + dTMP (R02101, EC 2.1.1.45). Catalysed by thymidylate synthase: thyA (FTV_1177).
5. dTMP => dTDP. ATP + dTMP <=> ADP + dTDP (R02094, EC 2.7.4.9). Catalysed by dTMP kinase: tmk (FTV_0109).
6. dTDP <=> dTTP. ATP + dTDP <=> ADP + dTTP (R02093, EC 2.7.4.6). Catalysed by nucleoside-diphosphate kinase: ndk.

Guanine ribonucleotide biosynthesis, IMP => GDP,GTP (module M00050, complete in this genome)
1. IMP => Xanthosine 5'-phosphate. IMP + NAD+ + H2O <=> Xanthosine 5'-phosphate + NADH + H+ (R01130, EC 1.1.1.205). Catalysed by IMP dehydrogenase: guaB (FTV_1259).
2. Xanthosine 5'-phosphate => GMP. ATP + Xanthosine 5'-phosphate + Ammonia <=> AMP + Diphosphate + GMP (R01230, EC 6.3.5.2). Catalysed by GMP synthase (glutamine-hydrolysing): guaA (FTV_0975). Alternatively: ATP + Xanthosine 5'-phosphate + L-Glutamine + H2O <=> AMP + Diphosphate + GMP + L-Glutamate (R01231, EC 6.3.5.2). Catalysed by GMP synthase (glutamine-hydrolysing): guaA.
3. GMP <=> GDP. ATP + GMP <=> ADP + GDP (R00332, EC 2.7.4.8). Catalysed by guanylate kinase: gmk (FTV_1403).
4. GDP <=> GTP. ATP + GDP <=> ADP + GTP (R00330, EC 2.7.4.6). Catalysed by nucleoside-diphosphate kinase: ndk.

Pyrimidine ribonucleotide biosynthesis, UMP => UDP/UTP,CDP/CTP (module M00052, complete in this genome)
1. UMP <=> UDP. ATP + UMP <=> ADP + UDP (R00158, EC 2.7.4.22). Catalysed by uridylate kinase: pyrH (FTV_0293).
2. UDP <=> UTP. ATP + UDP <=> ADP + UTP (R00156, EC 2.7.4.6). Catalysed by nucleoside-diphosphate kinase: ndk.
3. UTP => CTP. ATP + UTP + Ammonia <=> ADP + Orthophosphate + CTP (R00571, EC 6.3.4.2). Catalysed by CTP synthase: pyrG (FTV_0347). Alternatively: ATP + UTP + L-Glutamine + H2O <=> ADP + Orthophosphate + CTP + L-Glutamate (R00573, EC 6.3.4.2). Catalysed by CTP synthase: pyrG.
4. CTP <=> CDP. ATP + CDP <=> ADP + CTP (R00570, EC 2.7.4.6). Catalysed by nucleoside-diphosphate kinase: ndk.

Adenine ribonucleotide biosynthesis, IMP => ADP,ATP (module M00049, complete in this genome)
1. IMP => N6-(1,2-Dicarboxyethyl)-AMP. GTP + IMP + L-Aspartate <=> GDP + Orthophosphate + N6-(1,2-Dicarboxyethyl)-AMP (R01135, EC 6.3.4.4). Catalysed by adenylosuccinate synthase: purA (FTV_0191).
2. N6-(1,2-Dicarboxyethyl)-AMP => AMP. N6-(1,2-Dicarboxyethyl)-AMP <=> Fumarate + AMP (R01083, EC 4.3.2.2). Catalysed by adenylosuccinate lyase: purB (FTV_0013).
3. AMP <=> ADP. ATP + AMP <=> 2 ADP (R00127, EC 2.7.4.3). Catalysed by adenylate kinase: adk (FTV_1110).
4. ADP <=> ATP. ATP + NDP <=> ADP + Nucleoside triphosphate (R00331, EC 2.7.4.6). Catalysed by nucleoside-diphosphate kinase: ndk.

Further reactions
Adenosine => Inosine. Adenosine + H2O <=> Inosine + Ammonia (R01560, EC 3.5.4.4). Catalysed by purine-nucleoside/S-methyl-5'-thioadenosine phosphorylase / adenosine deaminase: FTV_0568.
Inosine <=> Hypoxanthine. Inosine + Orthophosphate <=> Hypoxanthine + alpha-D-Ribose 1-phosphate (R01863, EC 2.4.2.1). Catalysed by purine-nucleoside phosphorylase: deoD (FTV_0723); purine-nucleoside/S-methyl-5'-thioadenosine phosphorylase / adenosine deaminase: FTV_0568.
Guanosine <=> Guanine. Guanosine + Orthophosphate <=> Guanine + alpha-D-Ribose 1-phosphate (R02147, EC 2.4.2.1). Catalysed by purine-nucleoside phosphorylase: deoD; purine-nucleoside/S-methyl-5'-thioadenosine phosphorylase / adenosine deaminase: FTV_0568.
Adenine <=> AMP. AMP + Diphosphate <=> Adenine + 5-Phospho-alpha-D-ribose 1-diphosphate (R00190, EC 2.4.2.7). Catalysed by adenine phosphoribosyltransferase: apt (FTV_0074).
Adenine => Hypoxanthine. Adenine + H2O <=> Hypoxanthine + Ammonia (R01244, EC 3.5.4.2). Catalysed by adenine deaminase: add1 (FTV_0893).
Hypoxanthine => IMP. IMP + Diphosphate <=> Hypoxanthine + 5-Phospho-alpha-D-ribose 1-diphosphate (R01132, EC 2.4.2.8). Catalysed by hypoxanthine phosphoribosyltransferase: hpt (FTV_0192).
dGTP => Deoxyguanosine. dGTP + H2O <=> Deoxyguanosine + Triphosphate (R01856, EC 3.1.5.1). Catalysed by dGTPase: dgt (FTV_0678).
Deoxyguanosine <=> Guanine. Deoxyguanosine + Orthophosphate <=> Guanine + 2-Deoxy-D-ribose 1-phosphate (R01969, EC 2.4.2.1). Catalysed by purine-nucleoside phosphorylase: deoD.
Guanine => GMP. GMP + Diphosphate <=> Guanine + 5-Phospho-alpha-D-ribose 1-diphosphate (R01229, EC 2.4.2.8). Catalysed by hypoxanthine phosphoribosyltransferase: hpt.
dGMP <=> dGDP. ATP + dGMP <=> ADP + dGDP (R02090, EC 2.7.4.8). Catalysed by guanylate kinase: gmk.
Uracil => UMP. UMP + Diphosphate <=> Uracil + 5-Phospho-alpha-D-ribose 1-diphosphate (R00966, EC 2.4.2.9). Catalysed by uracil phosphoribosyltransferase: upp (FTV_0674).
Uridine => UMP. ATP + Uridine <=> ADP + UMP (R00964, EC 2.7.1.48). Catalysed by uridine kinase: udk (FTV_0660).
Uridine => UMP. GTP + Uridine <=> GDP + UMP (R00968, EC 2.7.1.48). Catalysed by uridine kinase: udk.
Uridine <=> Uracil. Uridine + Orthophosphate <=> Uracil + alpha-D-Ribose 1-phosphate (R01876, EC 2.4.2.3). Catalysed by uridine phosphorylase: udp (FTV_1268).
Cytidine => CMP. ATP + Cytidine <=> ADP + CMP (R00513, EC 2.7.1.48). Catalysed by uridine kinase: udk.
CMP <=> CDP. ATP + CMP <=> ADP + CDP (R00512, EC 2.7.4.25). Catalysed by CMP/dCMP kinase: cmk (FTV_0522).
Cytidine => CMP. GTP + Cytidine <=> GDP + CMP (R00517, EC 2.7.1.48). Catalysed by uridine kinase: udk.
Cytidine => Uridine. Cytidine + H2O <=> Uridine + Ammonia (R01878, EC 3.5.4.5). Catalysed by cytidine deaminase: cdd (FTV_1269).
dUMP => dUDP. ATP + dUMP <=> ADP + dUDP (R02098, EC 2.7.4.9). Catalysed by dTMP kinase: tmk.
Deoxyuridine => dUMP. ATP + Deoxyuridine <=> ADP + dUMP (R02099, EC 2.7.1.21). Catalysed by thymidine kinase: tdk (FTV_0581).
dCMP <=> dCDP. ATP + dCMP <=> ADP + dCDP (R01665, EC 2.7.4.25). Catalysed by CMP/dCMP kinase: cmk.
Deoxycytidine => Deoxyuridine. Deoxycytidine + H2O <=> Deoxyuridine + Ammonia (R02485, EC 3.5.4.5). Catalysed by cytidine deaminase: cdd.
dCTP => dUTP. dCTP + H2O <=> dUTP + Ammonia (R02325, EC 3.5.4.13). Catalysed by dCTP deaminase: dcd (FTV_0949).
Thymidine => dTMP. ATP + Thymidine <=> ADP + dTMP (R01567, EC 2.7.1.21). Catalysed by thymidine kinase: tdk.
Adenosine <=> Adenine. Adenosine + Orthophosphate <=> Adenine + alpha-D-Ribose 1-phosphate (R01561, EC 2.4.2.1). Catalysed by purine-nucleoside phosphorylase: deoD; purine-nucleoside/S-methyl-5'-thioadenosine phosphorylase / adenosine deaminase: FTV_0568.
Xanthine => Xanthosine 5'-phosphate. Xanthosine 5'-phosphate + Diphosphate <=> Xanthine + 5-Phospho-alpha-D-ribose 1-diphosphate (R02142, EC 2.4.2.8). Catalysed by hypoxanthine phosphoribosyltransferase: hpt.
Xanthosine <=> Xanthine. Xanthosine + Orthophosphate <=> Xanthine + alpha-D-Ribose 1-phosphate (R02297, EC 2.4.2.1). Catalysed by purine-nucleoside phosphorylase: deoD.
XTP => Xanthosine 5'-phosphate. XTP + H2O <=> Xanthosine 5'-phosphate + Diphosphate (R02720, EC 3.6.1.66). Catalysed by XTP/dITP diphosphohydrolase: FTV_1488.
dIDP <=> dITP. ATP + dIDP <=> ADP + dITP (R03530, EC 2.7.4.6). Catalysed by nucleoside-diphosphate kinase: ndk.
dITP => 2'-Deoxyinosine 5'-phosphate. dITP + H2O <=> 2'-Deoxyinosine 5'-phosphate + Diphosphate (R03531, EC 3.6.1.66). Catalysed by XTP/dITP diphosphohydrolase: FTV_1488.
Deoxyinosine <=> Hypoxanthine. Deoxyinosine + Orthophosphate <=> Hypoxanthine + 2-Deoxy-D-ribose 1-phosphate (R02748, EC 2.4.2.1). Catalysed by purine-nucleoside phosphorylase: deoD.
IDP <=> ITP. ATP + IDP <=> ADP + ITP (R00722, EC 2.7.4.6). Catalysed by nucleoside-diphosphate kinase: ndk.
dAMP <=> dADP. ATP + dAMP <=> ADP + dADP (R01547, EC 2.7.4.3). Catalysed by adenylate kinase: adk.
Deoxyadenosine <=> Adenine. Deoxyadenosine + Orthophosphate <=> Adenine + 2-Deoxy-D-ribose 1-phosphate (R02557, EC 2.4.2.1). Catalysed by purine-nucleoside phosphorylase: deoD.

Modules complete in this genome
Adenine ribonucleotide biosynthesis, IMP => ADP,ATP (M00049)
Guanine ribonucleotide biosynthesis, IMP => GDP,GTP (M00050)
Pyrimidine ribonucleotide biosynthesis, UMP => UDP/UTP,CDP/CTP (M00052)
Deoxyribonucleotide biosynthesis, ADP/GDP/CDP/UDP => dATP/dGTP/dCTP/dUTP (M00053)
Pyrimidine deoxyribonucleotide biosynthesis, UDP => dTTP (M00938)
